Citric acid cycle in Acinetobacter baumannii AB 1766 8
Subsystem of AGORA2 Acinetobacter baumannii AB 1766 8, a genome-scale metabolic model of Acinetobacter baumannii AB 1766 8, version 2.01. It holds 19 reactions and 22 genes.

reaction | equation | compartment | EC | gene rule | PMID
SUCD4: succinate dehyrdogenase | Flavin adenine dinucleotide reduced + Ubiquinone-8 <-> Flavin adenine dinucleotide oxidized + Ubiquinol-8 | cytosol | 1.3.99.1 | (B747_RS0103530 and B747_RS0103535) or B747_RS0103545 or B747_RS0103540 | -
3CARLPDH: 3-Carboxy-1-hydroxypropyl-ThPP:lipoamide | 3-Carboxy-1-hydroxypropyl-ThPP + lipoamide <-> S-Succinyldihydrolipoamide + Thiamine diphosphate | cytosol | 1.2.4.2 | 1221251.3.689_13.peg or 1221251.3.690_12.peg or 1221251.3.691_11.peg | -
r0163c: 2-oxoglutarate dehydrogenase | 2-Oxoglutarate + proton + Thiamine diphosphate -> 3-Carboxy-1-hydroxypropyl-ThPP + Carbon dioxide | cytosol | 1.2.4.2 | 1221251.3.689_13.peg or 1221251.3.690_12.peg or 1221251.3.691_11.peg | -
ACONTa: aconitase (half-reaction A, Citrate hydro-lyase) | Citrate <-> cis-Aconitate + Water | cytosol | 4.2.1.3 | B747_RS0112620 or (B747_RS0113655 and B747_RS0112620) | -
ACONTb: aconitase (half-reaction B, Isocitrate hydro-lyase) | cis-Aconitate + Water <-> Isocitrate | cytosol | 4.2.1.3 | B747_RS0112620 or (B747_RS0113655 and B747_RS0112620) | -
ICDHy: Isocitrate Dehydrogenase (NADP) | Isocitrate + Nicotinamide adenine dinucleotide phosphate -> 2-Oxoglutarate + Carbon dioxide + Nicotinamide adenine dinucleotide phosphate - reduced | cytosol | 1.1.1.42 | 1221251.3.2951_7.peg or 1221251.3.3625_10.peg or 1221251.3.3625_10.peg | -
ICL: Isocitrate lyase | Isocitrate -> glyoxylate + Succinate | cytosol | 4.1.3.1 | 1221251.3.2666_41.peg | -
SUCD1i: succinate dehydrogenase | Flavin adenine dinucleotide oxidized + Succinate -> Flavin adenine dinucleotide reduced + Fumarate | cytosol | - | - | -
FRD7: fumarate reductase | Fumarate + Ubiquinol-8 -> Ubiquinone-8 + Succinate | cytosol | 1.3.99.1 | - | -
SUCDi: succinate dehydrogenase (irreversible) | Ubiquinone-8 + Succinate -> Fumarate + Ubiquinol-8 | cytosol | 1.3.5.2 | 1221251.3.695_33.peg or 1221251.3.696_29.peg | -
FUM: Fumarase | Fumarate + Water <-> L-malate | cytosol | 4.2.1.2 | 1221251.3.1025_36.peg or 1221251.3.1714_34.peg | -
MALFADOi: (S)-Malate:FAD oxidoreductase, irreversible | Flavin adenine dinucleotide oxidized + L-malate -> Flavin adenine dinucleotide reduced + Oxaloacetate | cytosol | - | B747_RS0100745 | -
CS: citrate synthase | Acetyl-CoA + Water + Oxaloacetate -> Citrate + Coenzyme A + proton | cytosol | 2.3.3.1, 2.3.3.16, 2.3.3.3 | - | -
OAASr: Oxaloacetate synthase, reversible | Citrate + Coenzyme A + proton <-> Acetyl-CoA + Water + Oxaloacetate | cytosol | 2.3.3.1, 2.3.3.3, 4.1.3.7 | 1221251.3.697.peg | -
MDH: Malate Dehydrogenase | L-malate + Nicotinamide adenine dinucleotide <-> proton + Nicotinamide adenine dinucleotide - reduced + Oxaloacetate | cytosol | 1.1.1.299, 1.1.1.37 | 1221251.3.1648_38.peg | -
ME1: malic enzyme (NAD) | L-malate + Nicotinamide adenine dinucleotide -> Carbon dioxide + Nicotinamide adenine dinucleotide - reduced + Pyruvate | cytosol | 1.1.1.38 | B747_RS0119200 | -
SUCDimq: succinate dehydrogenase (irreversible) (menaquinone8) | Menaquinone 8 + Succinate -> Fumarate + Menaquinol 8 | cytosol | - | 1221251.3.695_33.peg or 1221251.3.696_29.peg | -
SUCOAS: succinyl-CoA synthetase (ADP-forming) | ATP + Coenzyme A + Succinate <-> ADP + hydrogenphosphate + Succinyl-CoA | cytosol | 6.2.1.5 | 1221251.3.687_20.peg or 1221251.3.688_21.peg | -
r0556ci: succinyl-CoA:enzyme N6-(dihydrolipoyl)lysine S-succinyltransferase, irreversible | dihydrolipoamide + Succinyl-CoA -> S-Succinyldihydrolipoamide + Coenzyme A | cytosol | - | 1221251.3.689_13.peg or 1221251.3.690_12.peg or 1221251.3.691_11.peg | -